Atrazine degradation in Dickeya dadantii (strain 3937)
Subsystem of Path2Models BMID000000141908, a genome-scale metabolic model of Dickeya dadantii (strain 3937). It holds 1 reaction and 8 genes.
The model assigns no subsystems; reactions are grouped by the KEGG pathway of their KEGG reaction, so a group may be only a fragment of its pathway. Arrows are two-way because the pipeline did not curate directions.

1. urea-1-carboxylate amidohydrolase, EC 3.5.1.54
   3 H(+) + urea-1-carboxylate + H2O <-> 2 CO(2) + 2 NH4(+)  (intracellular)
   Genes: Dda3937_00903 or MetaCyc_GHFQ_3655_MONOMER or MetaCyc_GHFQ_1379_MONOMER or MetaCyc_GHFQ_1380_MONOMER or MetaCyc_GHFQ_1774_MONOMER or MetaCyc_GHFQ_1775_MONOMER or MetaCyc_GHFQ_1920_MONOMER or MetaCyc_GHFQ_1921_MONOMER